Beta oxidation of unsaturated fatty acids (n-9) (mitochondrial) in Homo sapiens
Subsystem of blankName (saracardoso/Metabolic_Models), a genome-scale metabolic model of Homo sapiens. It holds 21 reactions and 14 genes.

1. MAR03218, EC 1.3.8.7, 1.3.8.8, 1.3.8.9, 1.3.99.-
   (13Z)-docosenoyl-CoA + FAD → FADH2 + trans,cis-2,13-docosadienoyl-CoA  (mitochondria)
   Genes: ACADVL or ACADL or ACADM or ACAD9

2. MAR03219, EC 4.2.1.17
   H2O + trans,cis-2,13-docosadienoyl-CoA → 3(S)-hydroxy-13-cis-docosenoyl-CoA  (mitochondria)
   Genes: HADHA and EHHADH and ECHS1

3. MAR03220, EC 1.1.1.35, 1.1.1.211
   3(S)-hydroxy-13-cis-docosenoyl-CoA + NAD+ → 3-oxo-13cis-docosenoyl-CoA + H+ + NADH  (mitochondria)
   Genes: HSD17B10 and HADHA and HADH

4. MAR03221, EC 2.3.1.16, 1.1.1.211
   3-oxo-13cis-docosenoyl-CoA + CoA → (11Z)-eicosenoyl-CoA + acetyl-CoA  (mitochondria)
   Genes: HADHA and HADHB and ACAA2

5. MAR03222, EC 1.3.8.7, 1.3.8.8, 1.3.8.9, 1.3.99.-
   (11Z)-eicosenoyl-CoA + FAD → FADH2 + trans,cis-2,11-eicosadienoyl-CoA  (mitochondria)
   Genes: ACADVL or ACADL or ACADM or ACAD9

6. MAR03223, EC 4.2.1.17
   H2O + trans,cis-2,11-eicosadienoyl-CoA → 3(S)-hydroxy-11-cis-eicosenoyl-CoA  (mitochondria)
   Genes: HADHA and EHHADH and ECHS1

7. MAR03224, EC 1.1.1.35, 1.1.1.211
   3(S)-hydroxy-11-cis-eicosenoyl-CoA + NAD+ → 3-oxo-11-cis-eicosenoyl-CoA + H+ + NADH  (mitochondria)
   Genes: HSD17B10 and HADHA and HADH

8. MAR03225, EC 2.3.1.16, 1.1.1.211
   3-oxo-11-cis-eicosenoyl-CoA + CoA → acetyl-CoA + oleoyl-CoA  (mitochondria)
   Genes: HADHA and HADHB and ACAA2

9. MAR03226, EC 1.3.8.7, 1.3.8.8, 1.3.8.9, 1.3.99.-
   FAD + oleoyl-CoA → FADH2 + trans,cis-octadeca-2,9-dienoyl-CoA  (mitochondria)
   Genes: ACADVL or ACADL or ACADM or ACAD9

10. MAR03227, EC 4.2.1.17
   H2O + trans,cis-octadeca-2,9-dienoyl-CoA → (S)-3-hydroxyoleyleoyl-CoA  (mitochondria)
   Genes: HADHA and EHHADH and ECHS1

11. MAR03228, EC 1.1.1.35, 1.1.1.211
   (S)-3-hydroxyoleyleoyl-CoA + NAD+ → 3-oxooleoyl-CoA + H+ + NADH  (mitochondria)
   Genes: HSD17B10 and HADHA and HADH

12. MAR03229, EC 2.3.1.16, 1.1.1.211
   3-oxooleoyl-CoA + CoA → 7-hexadecenoyl-CoA + acetyl-CoA  (mitochondria)
   Genes: HADHA and HADHB and ACAA2

13. MAR03230, EC 1.3.8.7, 1.3.8.8, 1.3.8.9, 1.3.99.-
   7-hexadecenoyl-CoA + FAD → FADH2 + trans,cis-hexadeca-2,7-dienoyl-CoA  (mitochondria)
   Genes: ACADVL or ACADL or ACADM or ACAD9
   Evidence: PMID 1047780, 8973539, 11135616

14. MAR03231, EC 4.2.1.17
   H2O + trans,cis-hexadeca-2,7-dienoyl-CoA → (S)-3-hydroxy-7-hexadecenoyl-CoA  (mitochondria)
   Genes: HADHA and EHHADH and ECHS1
   Evidence: PMID 9920399, 10407780, 9568246, 7923814

15. MAR03232, EC 1.1.1.35, 1.1.1.211
   (S)-3-hydroxy-7-hexadecenoyl-CoA + NAD+ → 3-oxo-7-hexadecenoyl-CoA + H+ + NADH  (mitochondria)
   Genes: HSD17B10 and HADHA and HADH
   Evidence: PMID 7923814, 8319713, 11427448, 9920399

16. MAR03233, EC 2.3.1.16, 1.1.1.211
   3-oxo-7-hexadecenoyl-CoA + CoA → 5-tetradecenoyl-CoA + acetyl-CoA  (mitochondria)
   Genes: HADHA and HADHB and ACAA2
   Evidence: PMID 7923814, 9920399, 9568246

17. MAR03234, EC 1.3.8.7, 1.3.8.8, 1.3.8.9, 1.3.99.-
   5-tetradecenoyl-CoA + FAD → FADH2 + trans,cis-myristo-2,5-dienoyl-CoA  (mitochondria)
   Genes: ACADVL or ACADL or ACADM or ACAD9
   Evidence: PMID 1047780, 8973539, 11135616

18. MAR03235, EC 4.2.1.17
   H2O + trans,cis-myristo-2,5-dienoyl-CoA → cis-(3S)-hydroxytetradec-5-enoyl-CoA  (mitochondria)
   Genes: HADHA and EHHADH and ECHS1
   Evidence: PMID 9568246, 7923814, 9920399, 10407780

19. MAR03236, EC 1.1.1.35, 1.1.1.211
   cis-(3S)-hydroxytetradec-5-enoyl-CoA + NAD+ → 3-oxomyrist-5-enoyl-CoA + H+ + NADH  (mitochondria)
   Genes: HSD17B10 and HADHA and HADH
   Evidence: PMID 8319713, 11427448, 9920399, 7923814

20. MAR03237, EC 2.3.1.16, 1.1.1.211
   3-oxomyrist-5-enoyl-CoA + CoA → (3Z)-dodecenoyl-CoA + acetyl-CoA  (mitochondria)
   Genes: HADHA and HADHB and ACAA2
   Evidence: PMID 9920399, 9568246, 7923814

21. MAR03239, EC 5.3.3.8, 5.3.3.-
   (2E)-dodecenoyl-CoA ⇌ (3Z)-dodecenoyl-CoA  (mitochondria)
   Genes: ECH1 or ECI1 or ECI2
   Evidence: PMID 8486162

Genes: ACADVL, ACADL, ACADM, ACAD9, HADHA, EHHADH, ECHS1, HSD17B10, HADH, HADHB, ACAA2, ECH1, ECI1, ECI2